Rickettsia prowazekii str. Madrid E SEED model (ModelSEED/ProjectNotebooks): n-Phenylalkanoic acid degradation
Organism: Rickettsia prowazekii str. Madrid E
7 reactions and 1 gene.

reaction | equation | compartment | EC | gene rule | PMID
Decanoyl-CoA:acetyl-CoA C-acyltransferase | Acetyl-CoA + Decanoyl-CoA <=> CoA + 3-Oxododecanoyl-CoA | cytosol | 2.3.1.16 | peg.693 | -
Lauroyl-CoA:acetyl-CoA C-acyltransferase | Acetyl-CoA + Lauroyl-CoA <=> CoA + 3-Oxotetradecanoyl-CoA | cytosol | 2.3.1.16 | peg.693 | -
myristoyl-CoA:acetylCoA C-myristoyltransferase | Acetyl-CoA + Myristoyl-CoA <=> CoA + 3-Oxopalmitoyl-CoA | cytosol | 2.3.1.16 | peg.693 | -
Hexanoyl-CoA:acetyl-CoA C-acyltransferase | Acetyl-CoA + Hexanoyl-CoA <=> CoA + 3-Oxooctanoyl-CoA | cytosol | 2.3.1.16 | peg.693 | -
Acetyl-CoA:acetyl-CoA C-acetyltransferase | 2 Acetyl-CoA <=> CoA + Acetoacetyl-CoA | cytosol | 2.3.1.9 | peg.693 | -
Acetyl-CoA:acetyl-CoA C-acetyltransferase | Acetyl-CoA + Butyryl-CoA <=> CoA + 3-Oxohexanoyl-CoA | cytosol | 2.3.1.9 | peg.693 | -
Octanoyl-CoA:acetyl-CoA C-acyltransferase | Acetyl-CoA + Octanoyl-CoA <=> CoA + 3-Oxodecanoyl-CoA | cytosol | 2.3.1.16 | peg.693 | -